One subsystem of Nitrobacter_winogradskyi_Nb-255_SEED_model (yw595/SEED), a genome-scale metabolic model of Nitrobacter winogradskyi: 9 reactions and 7 genes.

1. 1-Deoxy-D-xylulose-5-phosphate pyruvate-lyase (carboxylating), EC 2.2.1.7
   Pyruvate + H+ + Glyceraldehyde3-phosphate → CO2 + 1-deoxy-D-xylulose5-phosphate  (cytosol)
   Genes: peg.311

2. 1-Deoxy-D-xylulose-5-phosphate isomeroreductase, EC 1.1.1.267
   NADP + 2-C-methyl-D-erythritol4-phosphate ⇌ NADPH + H+ + 1-deoxy-D-xylulose5-phosphate  (cytosol)
   Genes: peg.2044

3. isopentenyl-diphosphate:NAD(P)+ oxidoreductase, EC 1.17.1.2
   NADPH + H+ + 1-Hydroxy-2-methyl-2-butenyl 4-diphosphate → H2O + NADP + Isopentenyldiphosphate  (cytosol)
   Genes: (peg.1242) or (peg.2292)

4. di-trans,poly-cis-Decaprenyl-diphosphate:isopentenyl-diphosphate, EC 2.5.1.31
   7 Isopentenyldiphosphate + trans,trans,cis-Geranylgeranyl diphosphate → 7 PPi + Bactoprenyl diphosphate  (cytosol)
   Genes: peg.2046

5. Farnesyl diphosphate:Isopentenyl diphosphate farnesyl transferase, EC 2.5.1.-
   Isopentenyldiphosphate + Farnesyldiphosphate → PPi + trans,trans,cis-Geranylgeranyl diphosphate  (cytosol)
   Genes: peg.2046

6. dimethyallyl diphosphate:NADP+ oxidoreductase, EC 1.17.1.2
   NADPH + H+ + 1-Hydroxy-2-methyl-2-butenyl 4-diphosphate → H2O + NADP + DMAPP  (cytosol)
   Genes: (peg.1242) or (peg.2292)

7. CTP: 2-C-Methyl-D-erythritol 4-phosphate cytidylyltransferase, EC 2.7.7.60
   CTP + 2-C-methyl-D-erythritol4-phosphate ⇌ PPi + 4--cytidine5-diphospho-2-C-methyl-D-erythritol  (cytosol)
   Genes: peg.1517

8. ATP: 4-(Cytidine 5'-diphospho)-2-C-methyl-D-erythritol, EC 2.7.1.148
   ATP + 4--cytidine5-diphospho-2-C-methyl-D-erythritol ⇌ ADP + 2-phospho-4--cytidine5-diphospho-2-C-methyl-D-erythritol  (cytosol)
   Genes: peg.2515

9. 2-Phospho-4-(cytidine 5'-diphospho)-2-C-methyl-D-erythritol, EC 4.6.1.12
   2-phospho-4--cytidine5-diphospho-2-C-methyl-D-erythritol ⇌ CMP + 2-C-methyl-D-erythritol2-4-cyclodiphosphate  (cytosol)
   Genes: peg.1517

Subsystem: Mevalonate Branch of Isoprenoid Biosynthesis